Cell Envelope Biosynthesis in an organism or community that the file does not name
Subsystem of SRR9274935.asm1 (Gibbons-Lab/2021_microbiome_course_data), a genome-scale metabolic model of an organism or community that the file does not name. It holds 48 reactions and 23 genes.
The model file names no subsystems; reactions are grouped by the subsystem or pathway that their identifiers have in BiGG, VMH, KEGG or MetaCyc, so a group may be only a fragment of its pathway.

- 2 D-Alanine + ATP <-> ADP + D-Alanyl-D-alanine + H+ + Phosphate in the cytosol. D-alanine-D-alanine ligase (reversible) (EC 6.3.2.4), encoded by k141_66_5.
- D-Alanyl-D-alanine + ATP + UDP-N-acetylmuramoyl-L-alanyl-D-gamma-glutamyl-meso-2,6-diaminopimelate -> ADP + H+ + Phosphate + UDP-N-acetylmuramoyl-L-alanyl-D-glutamyl-meso-2,6-diaminopimeloyl-D-alanyl-D-alanine in the cytosol. UDP-N-acetylmuramoyl-L-alanyl-D-glutamyl-meso-2,6-diaminopimeloyl-D-alanyl-D-alanine synthetase (EC 6.3.2.10), encoded by k141_17_17.
- Undecaprenyl phosphate + UDP-N-acetylmuramoyl-L-alanyl-D-glutamyl-meso-2,6-diaminopimeloyl-D-alanyl-D-alanine -> Undecaprenyl-diphospho-N-acetylmuramoyl-L-alanyl-D-glutamyl-meso-2,6-diaminopimeloyl-D-alanyl-D-alanine + UMP in the cytosol. Phospho-N-acetylmuramoyl-pentapeptide-transferase (meso-2,6-diaminopimelate) (EC 2.7.8.13), encoded by k141_17_16.
- UDP-N-acetyl-D-glucosamine + Undecaprenyl-diphospho-N-acetylmuramoyl-L-alanyl-D-glutamyl-meso-2,6-diaminopimeloyl-D-alanyl-D-alanine -> H+ + Undecaprenyl-diphospho-N-acetylmuramoyl-(N-acetylglucosamine)-L-ala-D-glu-meso-2,6-diaminopimeloyl-D-ala-D-ala + UDP in the cytosol. UDP-N-acetylglucosamine-N-acetylmuramyl-(pentapeptide)pyrophosphoryl-undecaprenol N-acetylglucosamine transferase (EC 2.4.1.227), encoded by k141_17_13.
- ATP [cytosol] + CoA [cytosol] + Decanoate (n-C10:0) [periplasm] + H+ [periplasm] -> AMP [cytosol] + Decanoyl-CoA (n-C10:0CoA) [cytosol] + H+ [cytosol] + Diphosphate [cytosol]. Fatty-acid-CoA ligase (decanoate transport via vectoral Co-A coupling), encoded by k141_10_15 or k141_39_70.
- Decanoyl-CoA (n-C10:0CoA) + H2O -> CoA + Decanoate (n-C10:0) + H+ in the cytosol. Fatty-acid-CoA thioesterase (decanoate) (EC 3.1.2.2), encoded by k141_19_165.
- ATP [cytosol] + CoA [cytosol] + Dodecanoate (n-C12:0) [periplasm] + H+ [periplasm] -> AMP [cytosol] + Dodecanoyl-CoA (n-C12:0CoA) [cytosol] + H+ [cytosol] + Diphosphate [cytosol]. Fatty-acid-CoA ligase (dodecanoate transport via vectoral Co-A coupling), encoded by k141_10_15 or k141_39_70.
- Dodecanoyl-CoA (n-C12:0CoA) + H2O -> CoA + Dodecanoate (n-C12:0) + H+ in the cytosol. Fatty-acid-CoA thioesterase (dodecanoate) (EC 3.1.2.2), encoded by k141_19_165.
- Acyl carrier protein + ATP + Dodecanoate (n-C12:0) -> AMP + Dodecanoyl-ACP (n-C12:0ACP) + Diphosphate in the cytosol. Acyl-[acyl-carrier-protein] synthetase  (n-C12:0) (EC 6.2.1.), encoded by k141_23_48.
- Dodecanoyl-ACP (n-C12:0ACP) + H2O -> Acyl carrier protein + Dodecanoate (n-C12:0) + H+ in the cytosol. Fatty-acyl-ACP hydrolase (EC 3.1.2.21), encoded by k141_19_9.
- Acyl carrier protein + ATP + Tetradecenoate (n-C14:1) -> AMP + Diphosphate + Cis-tetradec-7-enoyl-[acyl-carrier protein] (n-C14:1) in the cytosol. Acyl-[acyl-carrier-protein] synthetase  (n-C14:1) (EC 6.2.1.20), encoded by k141_23_48.
- H2O + Cis-tetradec-7-enoyl-[acyl-carrier protein] (n-C14:1) -> Acyl carrier protein + H+ + Tetradecenoate (n-C14:1) in the cytosol. Fatty-acyl-ACP hydrolase (EC 3.1.2.14), encoded by k141_19_9.
- Acyl carrier protein + ATP + Hexadecenoate (n-C16:1) -> AMP + Cis-hexadec-9-enoyl-[acyl-carrier protein] (n-C16:1) + Diphosphate in the cytosol. Acyl-[acyl-carrier-protein] synthetase  (n-C16:1), encoded by k141_23_48.
- H2O + Cis-hexadec-9-enoyl-[acyl-carrier protein] (n-C16:1) -> Acyl carrier protein + H+ + Hexadecenoate (n-C16:1) in the cytosol. Fatty-acyl-ACP hydrolase (EC 3.1.2.14), encoded by k141_19_9.
- Acyl carrier protein + ATP + Octanoate (n-C8:0) -> AMP + Octanoyl-ACP (n-C8:0ACP) + Diphosphate in the cytosol. Acyl-[acyl-carrier-protein] synthetase  (n-C8:0) (EC 6.2.1.), encoded by k141_23_48.
- H2O + Octanoyl-ACP (n-C8:0ACP) -> Acyl carrier protein + H+ + Octanoate (n-C8:0) in the cytosol. Fatty-acyl-ACP hydrolase (EC 3.1.2.21), no gene assigned.
- ATP [cytosol] + CoA [cytosol] + H+ [periplasm] + Tetradecanoate (n-C14:0) [periplasm] -> AMP [cytosol] + H+ [cytosol] + Diphosphate [cytosol] + Tetradecanoyl-CoA (n-C14:0CoA) [cytosol]. Fatty-acid-CoA ligase (tetradecanoate transport via vectoral Co-A coupling), encoded by k141_10_15 or k141_39_70.
- H2O + Tetradecanoyl-CoA (n-C14:0CoA) -> CoA + H+ + Tetradecanoate (n-C14:0) in the cytosol. Fatty-acid-CoA thioesterase (tetradecanoate) (EC 3.1.2.2), encoded by k141_19_165.
- ATP [cytosol] + CoA [cytosol] + H+ [periplasm] + Tetradecenoate (n-C14:1) [periplasm] -> AMP [cytosol] + H+ [cytosol] + Diphosphate [cytosol] + Tetradecenoyl-CoA (n-C14:1CoA) [cytosol]. Fatty-acid-CoA ligase (tetradecenoate transport via vectoral Co-A coupling), encoded by k141_10_15 or k141_39_70.
- H2O + Tetradecenoyl-CoA (n-C14:1CoA) -> CoA + H+ + Tetradecenoate (n-C14:1) in the cytosol. Fatty-acid-CoA thioesterase (tetradecenoate), encoded by k141_19_165.
- ATP [cytosol] + CoA [cytosol] + H+ [periplasm] + Hexadecanoate (n-C16:0) [periplasm] -> AMP [cytosol] + H+ [cytosol] + Palmitoyl-CoA (n-C16:0CoA) [cytosol] + Diphosphate [cytosol]. Fatty-acid-CoA ligase (hexadecanoate transport via vectoral Co-A coupling), encoded by k141_10_15 or k141_39_70.
- H2O + Palmitoyl-CoA (n-C16:0CoA) -> CoA + H+ + Hexadecanoate (n-C16:0) in the cytosol. Fatty-acid-CoA thioesterase (hexadecanoate) (EC 3.1.2.2, 3.1.2.22), encoded by k141_19_165.
- ATP [cytosol] + CoA [cytosol] + H+ [periplasm] + Hexadecenoate (n-C16:1) [periplasm] -> AMP [cytosol] + H+ [cytosol] + Hexadecenoyl-CoA (n-C16:1CoA) [cytosol] + Diphosphate [cytosol]. Fatty-acid-CoA ligase (hexadecenoate transport via vectoral Co-A coupling), encoded by k141_10_15 or k141_39_70.
- H2O + Hexadecenoyl-CoA (n-C16:1CoA) -> CoA + H+ + Hexadecenoate (n-C16:1) in the cytosol. Fatty-acid-CoA thioesterase (hexadecenoate), encoded by k141_19_165.
- ATP [cytosol] + CoA [cytosol] + H+ [periplasm] + Octadecanoate (n-C18:0) [periplasm] -> AMP [cytosol] + H+ [cytosol] + Diphosphate [cytosol] + Stearoyl-CoA (n-C18:0CoA) [cytosol]. Fatty-acid-CoA ligase (octadecanoate transport via vectoral Co-A coupling), encoded by k141_10_15 or k141_39_70.
- H2O + Stearoyl-CoA (n-C18:0CoA) -> CoA + H+ + Octadecanoate (n-C18:0) in the cytosol. Fatty-acid-CoA thioesterase (octadecanoate) (EC 3.1.2.2), encoded by k141_19_165.
- ATP [cytosol] + CoA [cytosol] + H+ [periplasm] + Octadecenoate (n-C18:1) [periplasm] -> AMP [cytosol] + H+ [cytosol] + Octadecenoyl-CoA (n-C18:1CoA) [cytosol] + Diphosphate [cytosol]. Fatty-acid-CoA ligase (octadecenoate transport via vectoral Co-A coupling), encoded by k141_10_15 or k141_39_70.
- H2O + Octadecenoyl-CoA (n-C18:1CoA) -> CoA + H+ + Octadecenoate (n-C18:1) in the cytosol. Fatty-acid-CoA thioesterase (octadecenoate), encoded by k141_19_165.
- ATP [cytosol] + CoA [cytosol] + H+ [periplasm] + Hexanoate (n-C6:0) [periplasm] -> AMP [cytosol] + H+ [cytosol] + Hexanoyl-CoA (n-C6:0CoA) [cytosol] + Diphosphate [cytosol]. Fatty-acid-CoA ligase (hexanoate transport via vectoral Co-A coupling), encoded by k141_10_15 or k141_39_70.
- H2O + Hexanoyl-CoA (n-C6:0CoA) -> CoA + H+ + Hexanoate (n-C6:0) in the cytosol. Fatty-acid-CoA thioesterase (hexanoate), encoded by k141_19_165.
- ATP [cytosol] + CoA [cytosol] + H+ [periplasm] + Octanoate (n-C8:0) [periplasm] -> AMP [cytosol] + H+ [cytosol] + Octanoyl-CoA (n-C8:0CoA) [cytosol] + Diphosphate [cytosol]. Fatty-acid-CoA ligase (octanoate transport via vectoral Co-A coupling), encoded by k141_10_15 or k141_39_70.
- H2O + Octanoyl-CoA (n-C8:0CoA) -> CoA + H+ + Octanoate (n-C8:0) in the cytosol. Fatty-acid-CoA thioesterase (octanoate), encoded by k141_19_165.
- Acetyl-CoA + D-Glucosamine 1-phosphate -> N-Acetyl-D-glucosamine 1-phosphate + CoA + H+ in the cytosol. Glucosamine-1-phosphate N-acetyltransferase (EC 2.3.1.157, 2.3.1.4), encoded by k141_53_189.
- N-Acetyl-D-glucosamine 1-phosphate + H+ + UTP -> Diphosphate + UDP-N-acetyl-D-glucosamine in the cytosol. UDP-N-acetylglucosamine diphosphorylase (EC 2.7.7.23), encoded by k141_53_189.
- Phosphoenolpyruvate + UDP-N-acetyl-D-glucosamine -> Phosphate + UDP-N-acetyl-3-O-(1-carboxyvinyl)-D-glucosamine in the cytosol. UDP-N-acetylglucosamine 1-carboxyvinyltransferase (EC 2.5.1.7), encoded by k141_4_21.
- H+ + NADPH + UDP-N-acetyl-3-O-(1-carboxyvinyl)-D-glucosamine -> NADP+ + UDP-N-acetylmuramate in the cytosol. UDP-N-acetylenolpyruvoylglucosamine reductase (EC 1.3.1.98), encoded by k141_19_37.
- L-Alanine + ATP + UDP-N-acetylmuramate -> ADP + H+ + Phosphate + UDP-N-acetylmuramoyl-L-alanine in the cytosol. UDP-N-acetylmuramoyl-L-alanine synthetase (EC 6.3.2.8), encoded by k141_17_12.
- ATP + D-Glutamate + UDP-N-acetylmuramoyl-L-alanine -> ADP + H+ + Phosphate + UDP-N-acetylmuramoyl-L-alanyl-D-glutamate in the cytosol. UDP-N-acetylmuramoyl-L-alanyl-D-glutamate synthetase (EC 6.3.2.9), encoded by k141_17_15.
- Meso-2,6-Diaminoheptanedioate + ATP + UDP-N-acetylmuramoyl-L-alanyl-D-glutamate -> ADP + H+ + Phosphate + UDP-N-acetylmuramoyl-L-alanyl-D-gamma-glutamyl-meso-2,6-diaminopimelate in the cytosol. UDP-N-acetylmuramoyl-L-alanyl-D-glutamyl-meso-2,6-diaminopimelate synthetase (EC 6.3.2.13), encoded by k141_17_15 or k141_17_17 or k141_56_146.
- D-Glucose 1-phosphate + H+ + UTP -> Diphosphate + UDPglucose in the cytosol. UTP-glucose-1-phosphate uridylyltransferase (irreversible) (EC 2.7.7.64, 2.7.7.9), encoded by k141_46_24 or k141_47_65.
- D-Fructose 6-phosphate + L-Glutamine -> D-Glucosamine 6-phosphate + L-Glutamate in the cytosol. Glutamine-fructose-6-phosphate transaminase (EC 2.6.1.16), encoded by k141_51_35.
- D-Glucosamine 1-phosphate <-> D-Glucosamine 6-phosphate in the cytosol. Phosphoglucosamine mutase (EC 5.4.2.10), encoded by k141_51_23.
- D-Glutamate <-> L-Glutamate in the cytosol. Glutamate racemase (EC 5.1.1.3), encoded by k141_8_117.
- H2O + 1D-myo-Inositol 1-phosphate -> Myo-Inositol + Phosphate in the cytosol. Myo-inositol 1-phosphatase (EC 3.1.3.25), encoded by k141_8_14.
- H2O + Undecaprenyl diphosphate -> H+ + Phosphate + Undecaprenyl phosphate in the cytosol. Undecaprenyl-diphosphatase, encoded by k141_46_42.
- H2O + Undecaprenyl diphosphate -> H+ + Phosphate + Undecaprenyl phosphate in the extracellular space. Undecaprenyl-diphosphatase (periplasm), encoded by k141_46_42.
- GDP-D-mannose + H2O -> GMP + 2 H+ + D-Mannose 1-phosphate in the cytosol. GDP-mannose phyrophosphatase (EC 3.6.1.-, 3.6.1.21), no gene assigned.
- GDP + H+ + D-Mannose 1-phosphate -> GDP-D-mannose + Phosphate in the cytosol. Mannose-1-phosphate guanylyltransferase (GDP) (EC 2.7.7.22), encoded by k141_39_62.